Aminoacyl-tRNA biosynthesis in Arthrobacter aurescens (strain TC1)
Subsystem of Path2Models BMID000000140668, a genome-scale metabolic model of Arthrobacter aurescens (strain TC1). It holds 25 reactions and 50 genes.
The model assigns no subsystems; reactions are grouped by the KEGG pathway of their KEGG reaction, so a group may be only a fragment of its pathway. Arrows are two-way because the pipeline did not curate directions.

- (6S)-5,6,7,8-tetrahydrofolate + N-formylmethionyl-tRNA(fMet) ⇌ 10-formyltetrahydrofolate(2-) + Met-tRNA(Met) in the intracellular. 10-Formyltetrahydrofolate:L-methionyl-tRNA N-formyltransferase (EC 2.1.2.9), encoded by AAur_1822. KEGG R03940.
- H(+) + diphosphate(3-) + AMP + Met-tRNA(Met) ⇌ ATP + L-methionine zwitterion + tRNA(Met) in the intracellular. L-Methionine:tRNAMet ligase (AMP-forming) (EC 6.1.1.10), encoded by AAur_2503 or MetaCyc_GI59_2502_MONOMER. KEGG R03659.
- H(+) + ATP + L-cysteine zwitterion + tRNA(Cys) ⇌ diphosphate(3-) + AMP + L-cysteinyl-tRNA(Cys) in the intracellular. L-Cysteine:tRNA(Cys) ligase (AMP-forming) (EC 6.1.1.16), encoded by AAur_0901 or MetaCyc_GI59_901_MONOMER or MetaCyc_GI59_2169_MONOMER. KEGG R03650.
- ATP + L-glutamate + tRNA(Glu) ⇌ diphosphate(3-) + AMP + L-glutamyl-tRNA(Glu) in the intracellular. L-glutamate:tRNA(Glu) ligase (AMP-forming) (EC 6.1.1.17, 6.1.1.24), encoded by AAur_2494 or AAur_3812 or MetaCyc_GI59_3811_MONOMER or MetaCyc_GI59_2493_MONOMER. KEGG R05578.
- H2O + ATP + L-glutamine zwitterion + L-glutamyl-tRNA(Glu) ⇌ 2 H(+) + ADP + L-glutamate + Gln-tRNA(Gln) + phosphate in the intracellular. Glu-tRNA(Gln):L-glutamine amido-ligase(ADP-forming) (EC 6.3.5.7), encoded by AAur_1448 or AAur_1449 or AAur_1450 or AAur_pTC10255 or MetaCyc_GI59_1448_MONOMER or MetaCyc_GI59_1449_MONOMER or MetaCyc_GI59_1450_MONOMER. KEGG R03905.
- H(+) + diphosphate(3-) + AMP + Gln-tRNA(Gln) ⇌ ATP + L-glutamine zwitterion + tRNA(Gln) in the intracellular. L-Glutamine:tRNA(Gln) ligase (AMP-forming) (EC 6.1.1.18), no gene assigned. KEGG R03652.
- H2O + ATP + L-glutamine zwitterion + L-aspartyl-tRNA(Asn) ⇌ 2 H(+) + ADP + L-glutamate + Asn-tRNA(Asn) + phosphate in the intracellular. Asp-tRNA(Asn):L-glutamine amido-ligase (ADP-forming) (EC 6.3.5.6), encoded by AAur_1448 or AAur_1449 or AAur_1450 or AAur_pTC10255. KEGG R04212.
- H(+) + diphosphate(3-) + AMP + Asn-tRNA(Asn) ⇌ L-asparagine zwitterion + ATP + tRNA(Asn) in the intracellular. L-Asparagine:tRNA(Asn) ligase (AMP-forming) (EC 6.1.1.22), no gene assigned. KEGG R03648.
- H(+) + ATP + tRNA(Gln) + L-glutamate ⇌ diphosphate(3-) + AMP + L-glutamyl-tRNA(Glu) in the intracellular. L-Glutamate:tRNA(Gln) ligase (AMP-forming) (EC 6.1.1.24), encoded by MetaCyc_GI59_2493_MONOMER. KEGG R03651.
- H(+) + diphosphate(3-) + AMP + L-isoleucyl-tRNA(Ile) ⇌ L-isoleucine zwitterion + ATP + tRNA(Ile) in the intracellular. L-Isoleucine:tRNA(Ile) ligase (AMP-forming) (EC 6.1.1.5), encoded by AAur_2374 or MetaCyc_GI59_2374_MONOMER. KEGG R03656.
- H(+) + diphosphate(3-) + AMP + L-histidyl-tRNA(His) ⇌ L-histidine zwitterion + ATP + tRNA(His) in the intracellular. L-Histidine:tRNA(His) ligase (AMP-forming) (EC 6.1.1.21), encoded by AAur_2289 or MetaCyc_GI59_2289_MONOMER. KEGG R03655.
- H(+) + diphosphate(3-) + AMP + L-phenylalanyl-tRNA(Phe) ⇌ ATP + tRNA(Phe) + L-phenylalanine in the intracellular. L-Phenylalanine:tRNA(Ala) ligase (AMP-forming) (EC 6.1.1.20), encoded by AAur_0311 or AAur_1623 or AAur_1624 or MetaCyc_GI59_1623_MONOMER or MetaCyc_GI59_1624_MONOMER. KEGG R03660.
- 2 H(+) + diphosphate(3-) + AMP + Arg-tRNA(Arg) ⇌ ATP + L-argininium(1+) + tRNA(Arg) in the intracellular. L-Arginine:tRNA(Arg) ligase (AMP-forming) (EC 6.1.1.19), encoded by AAur_2614 or MetaCyc_GI59_2613_MONOMER. KEGG R03646.
- H(+) + diphosphate(3-) + AMP + glycyl-tRNA(Gly) ⇌ glycine + ATP + tRNA(Gly) in the intracellular. glycine:tRNA(Gly) ligase (AMP-forming) (EC 6.1.1.14), encoded by AAur_1482 or MetaCyc_GI59_1482_MONOMER. KEGG R03654.
- ATP + L-aspartate(1-) + tRNA(Asp) ⇌ diphosphate(3-) + AMP + L-aspartyl-tRNA(Asn) in the intracellular. L-Aspartate:tRNA(Asp) ligase (AMP-forming) (EC 6.1.1.12, 6.1.1.23), encoded by AAur_2288 or MetaCyc_GI59_2288_MONOMER. KEGG R05577.
- H(+) + diphosphate(3-) + AMP + L-seryl-tRNA(Ser) ⇌ ATP + L-serine + tRNA(Ser) in the intracellular. L-Serine:tRNA(Ser) ligase (AMP-forming) (EC 6.1.1.11), encoded by AAur_0103 or MetaCyc_GI59_103_MONOMER. KEGG R03662.
- H(+) + ATP + L-serine + tRNA(Sec) ⇌ diphosphate(3-) + AMP + L-seryl-tRNA(Sec) in the intracellular. L-serine:tRNASec ligase (AMP-forming) (EC 6.1.1.11), encoded by AAur_0103 or MetaCyc_GI59_103_MONOMER. KEGG R08218.
- H(+) + diphosphate(3-) + AMP + L-valyl-tRNA(Val) ⇌ L-valine zwitterion + ATP + tRNA(Val) in the intracellular. L-Valine:tRNAVal ligase (AMP-forming) (EC 6.1.1.9), encoded by AAur_2377 or MetaCyc_GI59_2377_MONOMER. KEGG R03665.
- H(+) + diphosphate(3-) + AMP + Ala-tRNA(Ala) ⇌ ATP + L-alanine zwitterion + tRNA(Ala) in the intracellular. L-Alanine:tRNA(Ala) ligase (AMP-forming) (EC 6.1.1.7), encoded by AAur_2281 or MetaCyc_GI59_2281_MONOMER. KEGG R03038.
- H(+) + ATP + L-lysinium(1+) + MNXM95609 ⇌ diphosphate(3-) + AMP + L-lysyl-tRNA(Lys) in the intracellular. L-Lysine:tRNALys ligase (AMP-forming) (EC 6.1.1.6), encoded by AAur_0164 or MetaCyc_GI59_164_MONOMER. KEGG R03658.
- H(+) + diphosphate(3-) + AMP + Leu-tRNA(Leu) ⇌ L-leucine zwitterion + ATP + tRNA(Leu) in the intracellular. L-Leucine:tRNA(Leu) ligase (AMP-forming) (EC 6.1.1.4), encoded by AAur_2246 or MetaCyc_GI59_2246_MONOMER. KEGG R03657.
- H(+) + diphosphate(3-) + AMP + L-threonyl-tRNA(Thr) ⇌ L-threonine zwitterion + ATP + tRNA(Thr) in the intracellular. L-Threonine:tRNA(Thr) ligase (AMP-forming) (EC 6.1.1.3), encoded by AAur_2309 or MetaCyc_GI59_2309_MONOMER. KEGG R03663.
- H(+) + diphosphate(3-) + AMP + L-tryptophyl-tRNA(Trp) ⇌ ATP + tRNA(Trp) + L-tryptophan zwitterion in the intracellular. L-Tryptophan -tRNA(Trp) ligase (AMP-forming) (EC 6.1.1.2), encoded by AAur_1237 or MetaCyc_GI59_1237_MONOMER. KEGG R03664.
- H(+) + diphosphate(3-) + AMP + L-tyrosyl-tRNA(Tyr) ⇌ ATP + L-tyrosine zwitterion + tRNA(Tyr) in the intracellular. L-Tyrosine:tRNA(Tyr) ligase (AMP-forming) (EC 6.1.1.1), encoded by AAur_1643 or MetaCyc_GI59_1643_MONOMER. KEGG R02918.
- H(+) + diphosphate(3-) + AMP + L-prolyl-tRNA(Pro) ⇌ L-proline + ATP + tRNA(Pro) in the intracellular. L-proline:tRNA(Pro) ligase (AMP-forming) (EC 6.1.1.15), encoded by AAur_1553 or MetaCyc_GI59_1553_MONOMER. KEGG R03661.

Genes: AAur_1822, AAur_2494, AAur_3812, MetaCyc_GI59_3811_MONOMER, MetaCyc_GI59_2493_MONOMER, AAur_2374, MetaCyc_GI59_2374_MONOMER, AAur_2289, MetaCyc_GI59_2289_MONOMER, AAur_0311, AAur_1623, AAur_1624, MetaCyc_GI59_1623_MONOMER, MetaCyc_GI59_1624_MONOMER, AAur_2614, MetaCyc_GI59_2613_MONOMER, AAur_0901, MetaCyc_GI59_901_MONOMER, MetaCyc_GI59_2169_MONOMER, AAur_1482, MetaCyc_GI59_1482_MONOMER, AAur_2288, MetaCyc_GI59_2288_MONOMER, AAur_0103, MetaCyc_GI59_103_MONOMER, AAur_2503, MetaCyc_GI59_2502_MONOMER, AAur_2377, MetaCyc_GI59_2377_MONOMER, AAur_2281, MetaCyc_GI59_2281_MONOMER, AAur_0164, MetaCyc_GI59_164_MONOMER, AAur_2246, MetaCyc_GI59_2246_MONOMER, AAur_2309, MetaCyc_GI59_2309_MONOMER, AAur_1237, MetaCyc_GI59_1237_MONOMER, AAur_1643, MetaCyc_GI59_1643_MONOMER, AAur_1553, MetaCyc_GI59_1553_MONOMER, AAur_1448, AAur_1449, AAur_1450, AAur_pTC10255, MetaCyc_GI59_1448_MONOMER, MetaCyc_GI59_1449_MONOMER, MetaCyc_GI59_1450_MONOMER